Glycerolipid metabolism in an organism or community that the file does not name
Subsystem of BbovisT2Bo (maureencarey/paradigm), a genome-scale metabolic model of an organism or community that the file does not name. It holds 5 reactions and 3 genes.
The model file names no subsystems; reactions are grouped by the subsystem or pathway that their identifiers have in BiGG, VMH, KEGG or MetaCyc, so a group may be only a fragment of its pathway.

- D-Glyceraldehyde + H+ + NADPH => Glycerol + NADP+ in the cytosol. Alcohol dehydrogenase  glycerol  NADP (EC 1.1.1.2, 1.1.1.72, 1.1.1.21, 1.1.1.372), encoded by BBOV_IV000130-t26_1-p1. Rhea 23593, 23594; KEGG R01041; MetaNetX MNXR95711.
- ATP + CoA + Octadecenoate (n-C18:1) => AMP + (11Z)-octadecenoyl-coa + Diphosphate in the cytosol. Long-chain acyl-CoA synthetase (18:1(11Z)), encoded by BBOV_IV000960-t26_1-p1. MetaNetX MNXR99169.
- ATP + CoA + Octadecenoate (18:1(9Z)) => AMP + (9Z)-octadecenoyl-coa + Diphosphate in the cytosol. Long-chain acyl-CoA synthetase (18:1(9Z)), encoded by BBOV_IV000960-t26_1-p1. MetaNetX MNXR99172.
- 0.01 1 2 Diacylglycerol yeast specific + 0.02 Decanoyl-CoA (n-C10:0CoA) + 0.06 Dodecanoyl-CoA (n-C12:0CoA) + 0.17 Hexadecenoyl-CoA (n-C16:1CoA) + 0.09 Octadecynoyl CoA n C182CoA + 0.24 Octadecenoyl-CoA (n-C18:1CoA) + 0.27 Palmitoyl-CoA (n-C16:0CoA) + 0.05 Stearoyl-CoA (n-C18:0CoA) + 0.1 Tetradecanoyl-CoA (n-C14:0CoA) => CoA + 0.01 Triglyceride yeast specific in the cytosol. Triglycerol synthesis, encoded by BBOV_IV004970-t26_1-p1. MetaNetX MNXR104935.
- ATP + CoA + Octadecanoate (n-C18:0) => AMP + Octadecanoyl-coa + Diphosphate in the cytosol. Long-chain acyl-CoA synthetase (18:0), encoded by BBOV_IV000960-t26_1-p1. MetaNetX MNXR99165.

Genes: BBOV_IV000130-t26_1-p1, BBOV_IV000960-t26_1-p1, BBOV_IV004970-t26_1-p1